One subsystem of EMBL GEMs Slackia exigua ATCC 700122, a genome-scale metabolic model of Slackia exigua ATCC 700122: 13 reactions and 11 genes.
The model file names no subsystems; reactions are grouped by the subsystem or pathway that their identifiers have in BiGG, VMH, KEGG or MetaCyc, so a group may be only a fragment of its pathway.

1. Alcohol dehydrogenase (ethanol, NADP), EC 1.1.1.1, 1.1.1.184, 1.1.1.2
   Ethanol + NADP+ <=> Acetaldehyde + H+ + NADPH  (cytosol)
   Genes: DYE55_RS06045

2. Enolase, EC 4.2.1.11
   D-Glycerate 2-phosphate <=> H2O + Phosphoenolpyruvate  (cytosol)
   Genes: eno

3. Glucose 6 phosphate isomerase, EC 5.3.1.9
   Beta D glucose 6 phosphate <=> D-Fructose 6-phosphate  (cytosol)
   Genes: DYE55_RS04905

4. Phosphofructokinase, EC 2.7.1.11
   ATP + D-Fructose 6-phosphate => ADP + D-Fructose 1,6-bisphosphate + H+  (cytosol)
   Genes: DYE55_RS04720

5. Fructose-bisphosphate aldolase, EC 4.1.2.13
   D-Fructose 1,6-bisphosphate <=> Dihydroxyacetone phosphate + Glyceraldehyde 3-phosphate  (cytosol)
   Genes: WP_006363209.1

6. Triose-phosphate isomerase, EC 5.3.1.1
   Dihydroxyacetone phosphate <=> Glyceraldehyde 3-phosphate  (cytosol)
   Genes: DYE55_RS00550 or tpiA

7. Glyceraldehyde-3-phosphate dehydrogenase, EC 1.2.1.59
   Glyceraldehyde 3-phosphate + NAD+ + Phosphate <=> 3-Phospho-D-glyceroyl phosphate + H+ + NADH  (cytosol)
   Genes: gap

8. Glyceraldehyde-3-phosphate dehydrogenase (NAD(P)+) (phosphorylating), EC 1.2.1.59
   3-Phospho-D-glyceroyl phosphate + H+ + NADPH => Glyceraldehyde 3-phosphate + NADP+ + Phosphate  (cytosol)
   Genes: gap

9. Phosphoglycerate kinase, EC 2.7.2.3
   3-Phospho-D-glycerate + ATP <=> 3-Phospho-D-glyceroyl phosphate + ADP  (cytosol)
   Genes: DYE55_RS00550

10. Glucose-6-phosphate isomerase, EC 5.3.1.9
   D-Glucose 6-phosphate <=> D-Fructose 6-phosphate  (cytosol)
   Genes: DYE55_RS04905

11. Phosphoglycerate mutase, EC 5.4.2.12
   D-Glycerate 2-phosphate <=> 3-Phospho-D-glycerate  (cytosol)
   Genes: gpmI or DYE55_RS06255

12. Glucose-6-phosphate phosphatase, EC 3.1.3.9
   D-Glucose 6-phosphate + H2O => D-Glucose + Phosphate  (cytosol)
   Genes: DYE55_RS01545

13. Hexokinase (D-glucose:ATP), EC 2.7.1.2
   ATP + D-Glucose => ADP + D-Glucose 6-phosphate + H+  (cytosol)

Subsystem: Glycolysis / Gluconeogenesis